Anthocyanin biosynthesis in Ligilactobacillus salivarius
Subsystem of Lactobacillus salivarius strain LMG 14477 (Tjmoutinho/Lactobacillus), a genome-scale metabolic model of Ligilactobacillus salivarius. It holds 6 reactions and 1 gene.
The model file names no subsystems; reactions are grouped by the subsystem or pathway that their identifiers have in BiGG, VMH, KEGG or MetaCyc, so a group may be only a fragment of its pathway.

- 4-Coumaroyl-CoA + Pelargonin ⇌ CoA + Pelargonidin 3-O-beta-D-glucoside 5-O-(6-coumaroyl-beta-D-glucoside) in the cytosol. hydroxycinnamoyl-CoA:anthocyanidin 3,5-diglucoside 5-O-glucoside-6'''-O-hydroxycinnamoyltransferase (EC 2.3.1.153), encoded by 1624__SBML_DOTESBML_DOT__peg_._342.
- Caffeoyl-CoA + Cyanin ⇌ CoA + Cyanidin 3-glucoside 5-caffeoylglucoside in the cytosol. hydroxycinnamoyl-CoA:anthocyanidin 3,5-diglucoside 5-O-glucoside-6'''-O-hydroxycinnamoyltransferase (EC 2.3.1.153), encoded by 1624__SBML_DOTESBML_DOT__peg_._342.
- Caffeoyl-CoA + Delphin ⇌ CoA + Delphinidin 3-glucoside 5-caffoyl-glucoside in the cytosol. hydroxycinnamoyl-CoA:anthocyanidin 3,5-diglucoside 5-O-glucoside-6'''-O-hydroxycinnamoyltransferase (EC 2.3.1.153), encoded by 1624__SBML_DOTESBML_DOT__peg_._342.
- 4-Coumaroyl-CoA + Delphin ⇌ CoA + Delphinidin 3-O-beta-D-glucoside 5-O-(6-coumaroyl-beta-D-glucoside) in the cytosol. hydroxycinnamoyl-CoA:anthocyanidin 3,5-diglucoside 5-O-glucoside-6'''-O-hydroxycinnamoyltransferase (EC 2.3.1.153), encoded by 1624__SBML_DOTESBML_DOT__peg_._342.
- Caffeoyl-CoA + Pelargonin ⇌ CoA + Pelargonidin 3-glucoside 5-caffeoylglucoside in the cytosol. hydroxycinnamoyl-CoA:anthocyanidin 3,5-diglucoside 5-O-glucoside-6'''-O-hydroxycinnamoyltransferase (EC 2.3.1.153), encoded by 1624__SBML_DOTESBML_DOT__peg_._342.
- 4-Coumaroyl-CoA + Cyanin ⇌ CoA + Cyanidin 3-O-beta-D-glucoside 5-O-(6-coumaroyl-beta-D-glucoside) in the cytosol. hydroxycinnamoyl-CoA:anthocyanidin 3,5-diglucoside 5-O-glucoside-6'''-O-hydroxycinnamoyltransferase (EC 2.3.1.153), encoded by 1624__SBML_DOTESBML_DOT__peg_._342.